One subsystem of 1234380.3 (emmamglass/Bacterial_Pathogens_GENRE_Database), a genome-scale metabolic model of Cutibacterium acnes C1: 6 reactions and 9 genes.
The model file names no subsystems; reactions are grouped by the subsystem or pathway that their identifiers have in BiGG, VMH, KEGG or MetaCyc, so a group may be only a fragment of its pathway.
Identifiers like iva:Isova_2671 are KEGG genes, often of other species, which seem to stand in for this genome's matching genes.

1. (2S)-Lactyl-2-Diphospho-5'-Guanosine:7,8-Didemethyl-8-Hydroxy-5-Deazariboflavin Lactylphosphotransferase, EC 2.7.8.28
   7,8-didemethyl-8-hydroxy-5-deazariboflavin + lactyl-(2)-diphospho-(5')-guanosine → 10-[(2S,3S,4R)-5-{[(1S)-1-carboxylatoethyl phosphonato]oxy}-2,3,4-trihydroxypentyl]-8-hydroxy- 2,4-dioxo-2H,3H,4H,10H-pyrimido[4,5-b]quinolin-3-ide + GMP + H+  (cytosol)
   Genes: iva:Isova_2671

2. Phosphofructokinase, EC 2.7.1.11
   ATP + D-fructose-6-phosphate ⇌ D-fructose-1,6-bisphosphate + ADP + H+  (cytosol)
   Genes: pcn:TIB1ST10_00465 or pacc:PAC1_00775 or pak:HMPREF0675_5342

3. Fructose-Bisphosphate Aldolase, Putative, EC 4.1.2.13
   Glycerone-phosphate + Glyceraldehyde3-phosphate ⇌ D-fructose-1,6-bisphosphate  (cytosol)
   Genes: pacc:PAC1_10325 or pacc:PAC1_10265

4. 5,10-methylenetetrahydromethanopterin:glycine hydroxymethyltransferase, EC 2.1.2.-, 2.1.2.1
   H4MPT + L-Serine ⇌ 5,10-Methylenetetrahydromethanopterin + H2O + Glycine  (cytosol)
   Genes: pac:PPA0369

5. Coenzyme B:coenzyme M:methanophenazine oxidoreductase, EC 1.8.98.1
   CoM-S-S-CoB + Dihydromethanophenazine ⇌ HTP + Methanophenazine + CoM  (cytosol)
   Genes: mhaz:BHR79_08975

6. Formate dehydrogenase (NADP+), EC 1.17.1.10, 1.2.1.43
   NADP + Formate → NADPH + CO2  (cytosol)
   Genes: aaci:ASQ49_02230

Genes: iva:Isova_2671, pcn:TIB1ST10_00465, pacc:PAC1_00775, pak:HMPREF0675_5342, pac:PPA0369, pacc:PAC1_10325, pacc:PAC1_10265, mhaz:BHR79_08975, aaci:ASQ49_02230

Subsystem: Methane metabolism